BL7 (wtscott31/megasphaera-mjr8396c-gem): di-trans,poly-cis-undecaprenyl phosphate biosynthesis
Organism: an organism or community that the file does not name
10 reactions and 2 genes.

- 7 Isopentenyldiphosphate + trans,trans,cis-Geranylgeranyl diphosphate -> 7 PPi + 7 H+ + Bactoprenyl diphosphate in the cytosol. (2E,6E)-farnesyl-diphosphate:isopentenyl-diphosphate cistransferase (adding 8 isopentenyl units) (EC 2.5.1.31), encoded by APHX01000060_1_9.
- H2O + Bactoprenyl diphosphate -> Phosphate + 2 H+ + Undecaprenylphosphate in the cytosol. Undecaprenyl-diphosphate phosphohydrolase (EC 3.6.1.27), encoded by APHX01000032_1_77.
- 8 Isopentenyldiphosphate + Farnesyldiphosphate -> 8 PPi + 8 H+ + Bactoprenyl diphosphate in the cytosol. Undecaprenyl diphosphate synthase (EC 2.5.1.31), encoded by APHX01000060_1_9.
- H+ + Isopentenyldiphosphate + trans,trans,cis-Geranylgeranyl diphosphate -> PPi + ditrans,dicis-Pentaprenyl diphosphate in the cytosol. trans,trans,cis-geranylgeranyl-diphosphate:isopentenyl-diphosphate (EC 2.5.1.31), encoded by APHX01000060_1_9.
- Isopentenyldiphosphate + ditrans,dicis-Pentaprenyl diphosphate -> PPi + H+ + ditrans,tricis-Hexaprenyl diphosphate in the cytosol. ditrans,dicis-pentaprenyl-diphosphate:isopentenyl-diphosphate (EC 2.5.1.31), encoded by APHX01000060_1_9.
- Isopentenyldiphosphate + ditrans,tricis-Hexaprenyl diphosphate -> PPi + H+ + ditrans,tetracis-Heptaprenyl diphosphate in the cytosol. ditrans,tricis-hexaprenyl-diphosphate:isopentenyl-diphosphate (EC 2.5.1.31), encoded by APHX01000060_1_9.
- Isopentenyldiphosphate + ditrans,tetracis-Heptaprenyl diphosphate -> PPi + H+ + ditrans,pentacis-Octaprenyl diphosphate in the cytosol. ditrans,tetracis-heptaprenyl-diphosphate:isopentenyl-diphosphate (EC 2.5.1.31), encoded by APHX01000060_1_9.
- Isopentenyldiphosphate + ditrans,pentacis-Octaprenyl diphosphate -> PPi + H+ + ditrans,hexacis-Nonaprenyl diphosphate in the cytosol. ditrans,pentacis-octaprenyl-diphosphate:isopentenyl-diphosphate (EC 2.5.1.31), encoded by APHX01000060_1_9.
- Isopentenyldiphosphate + ditrans,hexacis-Nonaprenyl diphosphate -> PPi + 3 H+ + all trans Decaprenyl diphosphate in the cytosol. ditrans,hexacis-nonaprenyl-diphosphate:isopentenyl-diphosphate (EC 2.5.1.31), encoded by APHX01000060_1_9.
- Isopentenyldiphosphate + all trans Decaprenyl diphosphate -> PPi + H+ + Bactoprenyl diphosphate in the cytosol. Di-trans-poly-cis-decaprenylcistransferase (EC 2.5.1.31), encoded by APHX01000060_1_9.